bin.5.orig (franciscozorrilla/metaGEM): Glycolysis / Gluconeogenesis
Organism: an organism or community that the file does not name
17 reactions and 17 genes.
The model file names no subsystems; reactions are grouped by the subsystem or pathway that their identifiers have in BiGG, VMH, KEGG or MetaCyc, so a group may be only a fragment of its pathway.

1. Glucose 6 phosphate isomerase (G6PI3), EC 5.3.1.9
   Beta D glucose 6 phosphate <-> D-Fructose 6-phosphate  (cytosol)

2. Phosphofructokinase (PFK), EC 2.7.1.11
   ATP + D-Fructose 6-phosphate -> ADP + D-Fructose 1,6-bisphosphate + H+  (cytosol)
   Genes: NODE_1729_length_2477_cov_2_990504

3. Fructose-bisphosphate aldolase (FBA), EC 4.1.2.13
   D-Fructose 1,6-bisphosphate <-> Dihydroxyacetone phosphate + Glyceraldehyde 3-phosphate  (cytosol)
   Genes: NODE_5505_length_1223_cov_3_384418

4. Triose-phosphate isomerase (TPI), EC 5.3.1.1
   Dihydroxyacetone phosphate <-> Glyceraldehyde 3-phosphate  (cytosol)

5. Glyceraldehyde-3-phosphate dehydrogenase (GAPD), EC 1.2.1.59
   Glyceraldehyde 3-phosphate + NAD+ + Phosphate <-> 3-Phospho-D-glyceroyl phosphate + H+ + NADH  (cytosol)
   Genes: NODE_3473_length_1613_cov_2_685494

6. Phosphoglycerate kinase (PGK), EC 2.7.2.3
   3-Phospho-D-glycerate + ATP <-> 3-Phospho-D-glyceroyl phosphate + ADP  (cytosol)
   Genes: NODE_2443_length_2011_cov_2_090491

7. Glucose-6-phosphate isomerase (PGI), EC 5.3.1.9
   D-Glucose 6-phosphate <-> D-Fructose 6-phosphate  (cytosol)
   Genes: NODE_3489_length_1611_cov_2_021851

8. L-lactate dehydrogenase (LDH_L), EC 1.1.1.27
   L-Lactate + NAD+ <-> H+ + NADH + Pyruvate  (cytosol)
   Genes: NODE_2895_length_1802_cov_1_813967 or NODE_4587_length_1366_cov_2_388253

9. PEPCK re (PEPCK_re), EC 4.1.1.32
   GTP + Oxaloacetate -> CO2 + GDP + Phosphoenolpyruvate  (cytosol)
   Genes: NODE_1807_length_2402_cov_1_782275

10. Pyruvate kinase (PYK), EC 2.7.1.40
   ADP + H+ + Phosphoenolpyruvate -> ATP + Pyruvate  (cytosol)
   Genes: NODE_6345_length_1124_cov_2_057998

11. Enolase (ENO), EC 4.2.1.11
   D-Glycerate 2-phosphate <-> H2O + Phosphoenolpyruvate  (cytosol)

12. Phosphoglycerate mutase (PGM), EC 5.4.2.12
   D-Glycerate 2-phosphate <-> 3-Phospho-D-glycerate  (cytosol)
   Genes: NODE_5221_length_1262_cov_2_638774 or NODE_5292_length_1252_cov_2_447786 or NODE_5596_length_1212_cov_3_028522

13. 1,4-alpha-glucan branching enzyme (glycogen -> bglycogen) (GLBRAN2), EC 2.4.1.18
   Glycogen -> Branching glycogen  (cytosol)
   Genes: NODE_3959_length_1499_cov_2_029086

14. Glycogen phosphorylase (GLCP2), EC 2.4.1.1
   Branching glycogen + Phosphate -> D-Glucose 1-phosphate  (cytosol)
   Genes: NODE_5438_length_1233_cov_1_734295

15. Glucose-1-phosphate adenylyltransferase (GLGC), EC 2.7.7.27
   ATP + D-Glucose 1-phosphate + H+ -> ADPglucose + Diphosphate  (cytosol)
   Genes: NODE_3959_length_1499_cov_2_029086 or NODE_6965_length_1066_cov_1_702275

16. Glycogen synthase (ADPGlc) (GLCS1), EC 2.4.1.21
   ADPglucose -> ADP + Glycogen + H+  (cytosol)
   Genes: NODE_1450_length_2754_cov_2_257132

17. Glycogen phosphorylase (GLCP)
   Glycogen + Phosphate -> D-Glucose 1-phosphate  (cytosol)
   Genes: NODE_5438_length_1233_cov_1_734295 or NODE_5600_length_1212_cov_1_683665